EMBL GEMs Emergencia timonensis SN18: Transport, Inner Membrane
Organism: Emergencia timonensis SN18
75 reactions and 38 genes.
The model file names no subsystems; reactions are grouped by the subsystem or pathway that their identifiers have in BiGG, VMH, KEGG or MetaCyc, so a group may be only a fragment of its pathway.

1. 1,2 diacylglycerol transport via flipping (periplasm to cytoplasm, n-C14:0) (12DGR140tipp)
   1,2-Diacyl-sn-glycerol (ditetradecanoyl, n-C14:0) [periplasm] → 1,2-Diacyl-sn-glycerol (ditetradecanoyl, n-C14:0) [cytosol]

2. 1,2 diacylglycerol transport via flipping (periplasm to cytoplasm, n-C16:0) (12DGR160tipp)
   1,2-Diacyl-sn-glycerol (dihexadecanoyl, n-C16:0) [periplasm] → 1,2-Diacyl-sn-glycerol (dihexadecanoyl, n-C16:0) [cytosol]

3. 1,2 diacylglycerol transport via flipping (periplasm to cytoplasm, n-C16:1) (12DGR161tipp)
   1,2-Diacyl-sn-glycerol (dihexadec-9-enoyl, n-C16:1) [periplasm] → 1,2-Diacyl-sn-glycerol (dihexadec-9-enoyl, n-C16:1) [cytosol]

4. 1,2 diacylglycerol transport via flipping (periplasm to cytoplasm, n-C18:0) (12DGR180tipp)
   1,2-Diacyl-sn-glycerol (dioctadecanoyl, n-C18:0) [periplasm] → 1,2-Diacyl-sn-glycerol (dioctadecanoyl, n-C18:0) [cytosol]

5. 2-Acyl-sn-glycero-3-phosphatidate (n-C12:0) transporter via facilitated diffusion (periplasm) (2AGPA120tipp)
   2-dodecanoyl-sn-glycerol 3-phosphate [periplasm] → 2-dodecanoyl-sn-glycerol 3-phosphate [cytosol]

6. 2-Acyl-sn-glycero-3-phosphoethanolamine (n-C14:1) transporter via facilitated diffusion (periplasm) (2AGPE141tipp)
   2-Acyl-sn-glycero-3-phosphoethanolamine (n-C14:1) [periplasm] → 2-Acyl-sn-glycero-3-phosphoethanolamine (n-C14:1) [cytosol]

7. 2-Acyl-sn-glycero-3-phosphoethanolamine (n-C16:0) transporter via facilitated diffusion (periplasm) (2AGPE160tipp)
   2-Acyl-sn-glycero-3-phosphoethanolamine (n-C16:0) [periplasm] → 2-Acyl-sn-glycero-3-phosphoethanolamine (n-C16:0) [cytosol]

8. 2-Acyl-sn-glycero-3-phosphoethanolamine (n-C18:0) transporter via facilitated diffusion (periplasm) (2AGPE180tipp)
   2-Acyl-sn-glycero-3-phosphoethanolamine (n-C18:0) [periplasm] → 2-Acyl-sn-glycero-3-phosphoethanolamine (n-C18:0) [cytosol]

9. 2-Acyl-sn-glycero-3-phosphoglycerol (n-C14:0) transporter via facilitated diffusion (periplasm) (2AGPG140tipp)
   2-Acyl-sn-glycero-3-phosphoglycerol (n-C14:0) [periplasm] → 2-Acyl-sn-glycero-3-phosphoglycerol (n-C14:0) [cytosol]

10. 2-Acyl-sn-glycero-3-phosphoglycerol (n-C16:0) transporter via facilitated diffusion (periplasm) (2AGPG160tipp)
   2-Acyl-sn-glycero-3-phosphoglycerol (n-C16:0) [periplasm] → 2-Acyl-sn-glycero-3-phosphoglycerol (n-C16:0) [cytosol]

11. 2-Acyl-sn-glycero-3-phosphoglycerol (n-C16:1) transporter via facilitated diffusion (periplasm) (2AGPG161tipp)
   2-Acyl-sn-glycero-3-phosphoglycerol (n-C16:1) [periplasm] → 2-Acyl-sn-glycero-3-phosphoglycerol (n-C16:1) [cytosol]

12. H+/Isovalerate symport (periplasm) (3MBt2pp)
   H+ [periplasm] + 3-Methylbutanoic acid [periplasm] → H+ [cytosol] + 3-Methylbutanoic acid [cytosol]

13. 4-hydroxybenzoaldehyde transport in via proton symport  (periplasm) (4HBALDt2pp)
   H+ [periplasm] + 4-Hydroxybenzaldehyde [periplasm] → H+ [cytosol] + 4-Hydroxybenzaldehyde [cytosol]

14. 4 hydroxyphenylacetate transport in via proton symport periplasm (4HOXPACt2pp)
   H+ [periplasm] + 4-Hydroxyphenylacetate [periplasm] → H+ [cytosol] + 4-Hydroxyphenylacetate [cytosol]
   Genes: BN6539_RS15385 [WP_067540502_1]

15. Adenine transport via proton symport (reversible) (periplasm) (ADEt2rpp)
   Adenine [periplasm] + H+ [periplasm] ⇌ Adenine [cytosol] + H+ [cytosol]
   Genes: BN6539_RS03990 [WP_067534237_1]

16. D-alanyl-D-alanine (DalaDala) transport via ABC system (periplasm) (ALAALAabcpp)
   ATP [cytosol] + H2O [cytosol] + D-Alanyl-D-alanine [periplasm] → ADP [cytosol] + D-Alanyl-D-alanine [cytosol] + H+ [cytosol] + Phosphate [cytosol]
   Genes: (BN6539_RS09245 [WP_067536916_1] and BN6539_RS13340 [WP_067539493_1] and BN6539_RS15190 [WP_067540410_1] and BN6539_RS15915 [WP_067540791_1] and BN6539_RS15935 [WP_067540799_1]) or (BN6539_RS09245 [WP_067536916_1] and BN6539_RS15190 [WP_067540410_1] and BN6539_RS15935 [WP_067540799_1] and WP_082907308.1 and WP_082907564.1)

17. Arginine/agmatine antiport (periplasm) (ARGAGMt7pp)
   Agmatine [cytosol] + L-Arginine [periplasm] ⇌ L-Arginine [cytosol] + Agmatine [periplasm]
   Genes: BN6539_RS06090 [WP_067535189_1]

18. Arginine/ornithine antiporter (periplasm) (ARGORNt7pp)
   Ornithine [cytosol] + L-Arginine [periplasm] ⇌ L-Arginine [cytosol] + Ornithine [periplasm]
   Genes: BN6539_RS06655 [WP_067535518_1] or BN6539_RS12800 [WP_067539189_1]

19. L-asparagine reversible transport via proton symport (periplasm) (ASNt2rpp)
   L-Asparagine [periplasm] + H+ [periplasm] ⇌ L-Asparagine [cytosol] + H+ [cytosol]

20. L-aspartate transport in via proton symport (periplasm) (ASPt2pp)
   L-Aspartate [periplasm] + H+ [periplasm] → L-Aspartate [cytosol] + H+ [cytosol]
   Genes: BN6539_RS01575 [WP_067532952_1]

21. Benzaldehyde transport in via proton symport (periplasm) (BZALt2pp)
   H+ [periplasm] + Benzaldehyde [periplasm] → H+ [cytosol] + Benzaldehyde [cytosol]

22. L-Cysteinylglycine (Cys-Gly) transport via ABC system (periplasm) (CGLYabcpp)
   ATP [cytosol] + H2O [cytosol] + Cys-Gly [periplasm] → ADP [cytosol] + Cys-Gly [cytosol] + H+ [cytosol] + Phosphate [cytosol]
   Genes: (BN6539_RS09245 [WP_067536916_1] and BN6539_RS13340 [WP_067539493_1] and BN6539_RS15190 [WP_067540410_1] and BN6539_RS15915 [WP_067540791_1] and BN6539_RS15935 [WP_067540799_1]) or (BN6539_RS09245 [WP_067536916_1] and BN6539_RS15190 [WP_067540410_1] and BN6539_RS15935 [WP_067540799_1] and WP_082907308.1 and WP_082907564.1)

23. Choline transport via proton symport (periplasm) (CHLt2pp)
   Choline [periplasm] + H+ [periplasm] → Choline [cytosol] + H+ [cytosol]
   Genes: WP_067533956.1 or BN6539_RS08405 [WP_067536484_1]

24. CO2 transporter via diffusion (periplasm) (CO2tpp)
   CO2 [periplasm] ⇌ CO2 [cytosol]
   Genes: none (spontaneous)

25. L-cysteine export via facilitated transport (CYStpp)
   L-Cysteine [cytosol] → L-Cysteine [periplasm]
   Genes: BN6539_RS06470 [WP_067535398_1] or WP_082907288.1

26. 2-dehydro-3-deoxy-D-gluconate transport via proton symport, reversible (periplasm) (DDGLCNt2rpp)
   2-Dehydro-3-deoxy-D-gluconate [periplasm] + H+ [periplasm] ⇌ 2-Dehydro-3-deoxy-D-gluconate [cytosol] + H+ [cytosol]
   Genes: BN6539_RS17315 [WP_067541295_1]

27. Ethanol reversible transport via diffusion (periplasm) (ETOHtrpp)
   Ethanol [periplasm] ⇌ Ethanol [cytosol]
   Genes: none (spontaneous)

28. Sn-glycerol-3-phosphoglycerol transport via ABC system (periplasm) (G3PGabcpp)
   ATP [cytosol] + H2O [cytosol] + Glycerophosphoglycerol [periplasm] → ADP [cytosol] + Glycerophosphoglycerol [cytosol] + H+ [cytosol] + Phosphate [cytosol]

29. L-galactonate transport via proton symport (periplasm) (GALCTNLt2pp)
   L-Galactonate [periplasm] + H+ [periplasm] → L-Galactonate [cytosol] + H+ [cytosol]

30. D-glucuronate transport via proton symport, reversible (periplasm) (GLCURt2rpp)
   D-Glucuronate [periplasm] + H+ [periplasm] ⇌ D-Glucuronate [cytosol] + H+ [cytosol]
   Genes: BN6539_RS17315 [WP_067541295_1]

31. L-glutamate transport via proton symport, reversible (periplasm) (GLUt2rpp)
   L-Glutamate [periplasm] + H+ [periplasm] ⇌ L-Glutamate [cytosol] + H+ [cytosol]
   Genes: BN6539_RS01575 [WP_067532952_1]

32. Glycine betaine transport via proton symport (periplasm) (GLYBt2pp)
   Glycine betaine [periplasm] + H+ [periplasm] → Glycine betaine [cytosol] + H+ [cytosol]
   Genes: BN6539_RS08405 [WP_067536484_1]

33. Glycine transport in via proton symport (periplasm) (GLYt2pp)
   Glycine [periplasm] + H+ [periplasm] → Glycine [cytosol] + H+ [cytosol]
   Genes: BN6539_RS08405 [WP_067536484_1]

34. H2O transport via diffusion (periplasm) (H2Otpp)
   H2O [periplasm] ⇌ H2O [cytosol]
   Genes: BN6539_RS08980 [WP_067536854_1] (can also be spontaneous)

35. Hydrogen transport diffusion (periplasm) (H2tpp)
   H2 [periplasm] ⇌ H2 [cytosol]
   Genes: none (spontaneous)

36. Na+/myo-inositol symporter (periplasm) (INOSTt4pp)
   Myo-Inositol [periplasm] + Sodium [periplasm] → Myo-Inositol [cytosol] + Sodium [cytosol]
   Genes: BN6539_RS08355 [WP_067536452_1]

37. Phosphatidate transport via ABC system (n-C12:0, periplasm) (PA120abcpp)
   ATP [cytosol] + H2O [cytosol] + 1,2-didodecanoyl-sn-glycerol 3-phosphate [cytosol] → ADP [cytosol] + H+ [cytosol] + Phosphate [cytosol] + 1,2-didodecanoyl-sn-glycerol 3-phosphate [periplasm]
   Genes: BN6539_RS17675 [WP_067541434_1]

38. Phosphatidate transport via ABC system (n-C14:0, periplasm) (PA140abcpp)
   ATP [cytosol] + H2O [cytosol] + 1,2-ditetradecanoyl-sn-glycerol 3-phosphate [cytosol] → ADP [cytosol] + H+ [cytosol] + Phosphate [cytosol] + 1,2-ditetradecanoyl-sn-glycerol 3-phosphate [periplasm]
   Genes: BN6539_RS17675 [WP_067541434_1]

39. Phosphatidate transport via ABC system (n-C16:0, periplasm) (PA160abcpp)
   ATP [cytosol] + H2O [cytosol] + 1,2-dihexadecanoyl-sn-glycerol 3-phosphate [cytosol] → ADP [cytosol] + H+ [cytosol] + Phosphate [cytosol] + 1,2-dihexadecanoyl-sn-glycerol 3-phosphate [periplasm]
   Genes: BN6539_RS17675 [WP_067541434_1]

40. Phosphatidate transport via ABC system (n-C18:0, periplasm) (PA180abcpp)
   ATP [cytosol] + H2O [cytosol] + 1,2-dioctadecanoyl-sn-glycerol 3-phosphate [cytosol] → ADP [cytosol] + H+ [cytosol] + Phosphate [cytosol] + 1,2-dioctadecanoyl-sn-glycerol 3-phosphate [periplasm]
   Genes: BN6539_RS17675 [WP_067541434_1]

41. Phosphatidylethanolamine transport via ABC system (n-C12:0, periplasm) (PE120abcpp)
   ATP [cytosol] + H2O [cytosol] + Phosphatidylethanolamine (didodecanoyl, n-C12:0) [cytosol] → ADP [cytosol] + H+ [cytosol] + Phosphate [cytosol] + Phosphatidylethanolamine (didodecanoyl, n-C12:0) [periplasm]
   Genes: BN6539_RS07175 [WP_067535820_1] or BN6539_RS17675 [WP_067541434_1]

42. Phosphatidylethanolamine transport via ABC system (n-C14:0, periplasm) (PE140abcpp)
   ATP [cytosol] + H2O [cytosol] + Phosphatidylethanolamine (ditetradecanoyl, n-C14:0) [cytosol] → ADP [cytosol] + H+ [cytosol] + Phosphate [cytosol] + Phosphatidylethanolamine (ditetradecanoyl, n-C14:0) [periplasm]
   Genes: BN6539_RS17675 [WP_067541434_1]

43. Phosphatidylethanolamine transport via ABC system (n-C14:1, periplasm) (PE141abcpp)
   ATP [cytosol] + H2O [cytosol] + Phosphatidylethanolamine (ditetradec-7-enoyl, n-C14:1) [cytosol] → ADP [cytosol] + H+ [cytosol] + Phosphate [cytosol] + Phosphatidylethanolamine (ditetradec-7-enoyl, n-C14:1) [periplasm]
   Genes: BN6539_RS17675 [WP_067541434_1]

44. Phosphatidylethanolamine transport via ABC system (n-C16:0, periplasm) (PE160abcpp)
   ATP [cytosol] + H2O [cytosol] + Phosphatidylethanolamine (dihexadecanoyl, n-C16:0) [cytosol] → ADP [cytosol] + H+ [cytosol] + Phosphate [cytosol] + Phosphatidylethanolamine (dihexadecanoyl, n-C16:0) [periplasm]
   Genes: BN6539_RS07175 [WP_067535820_1] or BN6539_RS17675 [WP_067541434_1]

45. Phosphatidylethanolamine transport via ABC system (n-C16:1, periplasm) (PE161abcpp)
   ATP [cytosol] + H2O [cytosol] + Phosphatidylethanolamine (dihexadec-9enoyl, n-C16:1) [cytosol] → ADP [cytosol] + H+ [cytosol] + Phosphate [cytosol] + Phosphatidylethanolamine (dihexadec-9enoyl, n-C16:1) [periplasm]
   Genes: BN6539_RS07175 [WP_067535820_1] or BN6539_RS17675 [WP_067541434_1]

46. Phosphatidylethanolamine transport via ABC system (n-C18:0, periplasm) (PE180abcpp)
   ATP [cytosol] + H2O [cytosol] + Phosphatidylethanolamine (dioctadecanoyl, n-C18:0) [cytosol] → ADP [cytosol] + H+ [cytosol] + Phosphate [cytosol] + Phosphatidylethanolamine (dioctadecanoyl, n-C18:0) [periplasm]
   Genes: BN6539_RS07175 [WP_067535820_1] or BN6539_RS17675 [WP_067541434_1]

47. Phosphatidylethanolamine transport via ABC system (n-C18:1, periplasm) (PE181abcpp)
   ATP [cytosol] + H2O [cytosol] + Phosphatidylethanolamine (dioctadec-11-enoyl, n-C18:1) [cytosol] → ADP [cytosol] + H+ [cytosol] + Phosphate [cytosol] + Phosphatidylethanolamine (dioctadec-11-enoyl, n-C18:1) [periplasm]
   Genes: BN6539_RS07175 [WP_067535820_1] or BN6539_RS17675 [WP_067541434_1]

48. Phosphatidylglycerol transport via ABC system (n-C14:0, periplasm) (PG140abcpp)
   ATP [cytosol] + H2O [cytosol] + Phosphatidylglycerol (ditetradecanoyl, n-C14:0) [cytosol] → ADP [cytosol] + H+ [cytosol] + Phosphate [cytosol] + Phosphatidylglycerol (ditetradecanoyl, n-C14:0) [periplasm]
   Genes: BN6539_RS17675 [WP_067541434_1]

49. Phosphatidylglycerol transport via ABC system (n-C16:0, periplasm) (PG160abcpp)
   ATP [cytosol] + H2O [cytosol] + Phosphatidylglycerol (dihexadecanoyl, n-C16:0) [cytosol] → ADP [cytosol] + H+ [cytosol] + Phosphate [cytosol] + Phosphatidylglycerol (dihexadecanoyl, n-C16:0) [periplasm]
   Genes: BN6539_RS17675 [WP_067541434_1]

50. Phosphatidylglycerol transport via ABC system (n-C16:1, periplasm) (PG161abcpp)
   ATP [cytosol] + H2O [cytosol] + Phosphatidylglycerol (dihexadec-9-enoyl, n-C16:1) [cytosol] → ADP [cytosol] + H+ [cytosol] + Phosphate [cytosol] + Phosphatidylglycerol (dihexadec-9-enoyl, n-C16:1) [periplasm]
   Genes: BN6539_RS17675 [WP_067541434_1]

51. Phosphatidylglycerol transport via ABC system (n-C18:0, periplasm) (PG180abcpp)
   ATP [cytosol] + H2O [cytosol] + Phosphatidylglycerol (dioctadecanoyl, n-C18:0) [cytosol] → ADP [cytosol] + H+ [cytosol] + Phosphate [cytosol] + Phosphatidylglycerol (dioctadecanoyl, n-C18:0) [periplasm]
   Genes: BN6539_RS17675 [WP_067541434_1]

52. Phosphatidylglycerophosphate transport via ABC system (n-C14:0, periplasm) (PGP140abcpp)
   ATP [cytosol] + H2O [cytosol] + Phosphatidylglycerophosphate (ditetradecanoyl, n-C14:0) [cytosol] → ADP [cytosol] + H+ [cytosol] + Phosphate [cytosol] + Phosphatidylglycerophosphate (ditetradecanoyl, n-C14:0) [periplasm]
   Genes: BN6539_RS17675 [WP_067541434_1]

53. Phosphatidylglycerophosphate transport via ABC system (n-C16:0, periplasm) (PGP160abcpp)
   ATP [cytosol] + H2O [cytosol] + Phosphatidylglycerophosphate (dihexadecanoyl, n-C16:0) [cytosol] → ADP [cytosol] + H+ [cytosol] + Phosphate [cytosol] + Phosphatidylglycerophosphate (dihexadecanoyl, n-C16:0) [periplasm]
   Genes: BN6539_RS07175 [WP_067535820_1] or BN6539_RS17675 [WP_067541434_1]

54. Phosphatidylglycerophosphate transport via ABC system (n-C16:1, periplasm) (PGP161abcpp)
   ATP [cytosol] + H2O [cytosol] + Phosphatidylglycerophosphate (dihexadec-9-enoyl, n-C16:1) [cytosol] → ADP [cytosol] + H+ [cytosol] + Phosphate [cytosol] + Phosphatidylglycerophosphate (dihexadec-9-enoyl, n-C16:1) [periplasm]
   Genes: BN6539_RS07175 [WP_067535820_1] or BN6539_RS17675 [WP_067541434_1]

55. Protoheme transport via ABC system (periplasm) (PHEMEabcpp), EC 3.6.3.41
   ATP [cytosol] + H2O [cytosol] + Protoheme [cytosol] → ADP [cytosol] + H+ [cytosol] + Phosphate [cytosol] + Protoheme [periplasm]
   Genes: yajC [WP_067541817_1] and BN6539_RS18755 [WP_067541819_1] and tgt [WP_067542254_1]

56. Phosphate transport in via three Na+ symporter (periplasm) (PIt7ipp)
   3 Sodium [periplasm] + Phosphate [periplasm] → 3 Sodium [cytosol] + Phosphate [cytosol]
   Genes: BN6539_RS14550 [WP_067540063_1]

57. Pantothenate sodium symporter (periplasm) (PNTOt4pp)
   Sodium [periplasm] + (R)-Pantothenate [periplasm] → Sodium [cytosol] + (R)-Pantothenate [cytosol]
   Genes: WP_067538919.1

58. Inorganic diphosphatase (one proton translocation) (periplasm) (PPA_1pp), EC 3.6.1.1
   H2O [cytosol] + Diphosphate [cytosol] → 2 Phosphate [cytosol] + H+ [periplasm]
   Genes: BN6539_RS18295 [WP_067541659_1]

59. Na+/Propionate symporter (periplasm) (PPAt4pp)
   Sodium [periplasm] + Propionate (n-C3:0) [periplasm] → Sodium [cytosol] + Propionate (n-C3:0) [cytosol]
   Genes: BN6539_RS05715 [WP_067534994_1]

60. L-Prolinylglycine (Pro-Gly) transport via ABC system (periplasm) (PROGLYabcpp)
   ATP [cytosol] + H2O [cytosol] + L-Prolinylglycine [periplasm] → ADP [cytosol] + H+ [cytosol] + Phosphate [cytosol] + L-Prolinylglycine [cytosol]
   Genes: (BN6539_RS09245 [WP_067536916_1] and BN6539_RS13340 [WP_067539493_1] and BN6539_RS15190 [WP_067540410_1] and BN6539_RS15915 [WP_067540791_1] and BN6539_RS15935 [WP_067540799_1]) or (BN6539_RS09245 [WP_067536916_1] and BN6539_RS15190 [WP_067540410_1] and BN6539_RS15935 [WP_067540799_1] and WP_082907308.1 and WP_082907564.1)

61. Na+/Proline-L symporter (periplasm) (PROt4pp)
   Sodium [periplasm] + L-Proline [periplasm] → Sodium [cytosol] + L-Proline [cytosol]
   Genes: BN6539_RS05715 [WP_067534994_1]

62. Putrescine transport via ABC system (periplasm) (PTRCabcpp), EC 3.6.3.31
   ATP [cytosol] + H2O [cytosol] + Putrescine [periplasm] → ADP [cytosol] + H+ [cytosol] + Phosphate [cytosol] + Putrescine [cytosol]
   Genes: BN6539_RS00670 [WP_067532433_1]

63. Putrescine transport in via proton symport (PTRCt2pp)
   H+ [periplasm] + Putrescine [periplasm] → H+ [cytosol] + Putrescine [cytosol]
   Genes: BN6539_RS20630 [WP_067542715_1]

64. L-serine reversible transport via proton symport (periplasm) (SERt2rpp)
   H+ [periplasm] + L-Serine [periplasm] ⇌ H+ [cytosol] + L-Serine [cytosol]

65. L-serine via sodium symport (periplasm) (SERt4pp)
   Sodium [periplasm] + L-Serine [periplasm] → Sodium [cytosol] + L-Serine [cytosol]
   Genes: sstT [WP_067543590_1]

66. L-threonine reversible transport via proton symport (periplasm) (THRt2rpp)
   H+ [periplasm] + L-Threonine [periplasm] ⇌ H+ [cytosol] + L-Threonine [cytosol]

67. L-threonine  via sodium symport (periplasm) (THRt4pp)
   Sodium [periplasm] + L-Threonine [periplasm] → Sodium [cytosol] + L-Threonine [cytosol]
   Genes: sstT [WP_067543590_1]

68. Xanthine transport in via proton symport (periplasm) (XANt2pp)
   H+ [periplasm] + Xanthine [periplasm] → H+ [cytosol] + Xanthine [cytosol]
   Genes: BN6539_RS01170 [WP_067532711_1]

69. Xanthine reversible transport (periplasm) (XANtpp)
   Xanthine [periplasm] ⇌ Xanthine [cytosol]

70. Arsenate reversible transport via symport (periplasm) (ASO4rt2rpp)
   H+ [periplasm] + Arsenate [periplasm] ⇌ Arsenate [cytosol] + H+ [cytosol]
   Genes: BN6539_RS02385 [WP_067533353_1]

71. Arsenate transporter via sodium antiport (periplasm) (ASO4t4pp)
   Arsenate [cytosol] + Sodium [periplasm] → Sodium [cytosol] + Arsenate [periplasm]

72. D-arabinose transport via ABC system (periplasm) (DARBabcpp)
   ATP [cytosol] + H2O [cytosol] + D Arabinose [periplasm] → ADP [cytosol] + H+ [cytosol] + Phosphate [cytosol] + D Arabinose [cytosol]

73. D-arabinose transport via proton antiport (periplasm) (DARBt3ipp)
   H+ [periplasm] + D Arabinose [cytosol] → H+ [cytosol] + D Arabinose [periplasm]
   Genes: BN6539_RS14235 [WP_067539905_1]

74. Glutathione export via ABC system (cytoplasm to periplasm) (GTHRDabc2pp)
   ATP [cytosol] + Reduced glutathione [cytosol] + H2O [cytosol] → ADP [cytosol] + H+ [cytosol] + Phosphate [cytosol] + Reduced glutathione [periplasm]

75. Reduced glutathione via ABC system (periplasm) (GTHRDabcpp)
   ATP [cytosol] + H2O [cytosol] + Reduced glutathione [periplasm] → ADP [cytosol] + Reduced glutathione [cytosol] + H+ [cytosol] + Phosphate [cytosol]
   Genes: (BN6539_RS10600 [WP_067537777_1] and BN6539_RS13340 [WP_067539493_1] and BN6539_RS15915 [WP_067540791_1] and BN6539_RS20735 [WP_067542773_1]) or (BN6539_RS10600 [WP_067537777_1] and BN6539_RS13340 [WP_067539493_1] and BN6539_RS17610 [WP_067541408_1] and BN6539_RS20735 [WP_067542773_1])